One subsystem of AGORA2 Enterococcus faecalis DAPTO 512, a genome-scale metabolic model of Enterococcus faecalis DAPTO 512, version 2.01: 6 reactions and 8 genes.

reaction | equation | compartment | EC | gene rule | PMID
Alanyl Aminopeptidase (Cys-Gly) | L-cysteinylglycine + H2O → L-cysteine + Glycine | cytosol | 3.4.11.1, 3.4.11.2, 3.4.11.23, 3.4.13.-, 3.4.13.18 | HMPREF9492_RS04800 or HMPREF9492_RS09440 | -
Gamma-Glutamylcysteine Synthetase | ATP + L-cysteine + L-glutamate → ADP + gamma-L-Glutamyl-L-cysteine + H+ + phosphate | cytosol | 6.3.2.2 | HMPREF9492_RS08690 | -
Glutathione Synthetase | ATP + gamma-L-Glutamyl-L-cysteine + Glycine → ADP + Reduced glutathione + H+ + phosphate | cytosol | 6.3.2.3 | HMPREF9492_RS08690 | -
glutathione:NADP+ oxidoreductase (CoA-acylating) | CoA + Reduced glutathione + NADP+ ⇌ CoA-glutathione + NADPH | cytosol | - | WP_002368360.1 or HMPREF9492_RS17310 | -
glutathione disulfide reductase | 2 Reduced glutathione + NADP+ ⇌ Oxidized glutathione + H+ + NADPH | cytosol | 1.8.1.7 | HMPREF9492_RS07960 | -
trypanothione:hydroperoxide oxidoreductase | N1,N8-Bis(glutathionyl)spermidine + Hydroperoxide ⇌ H2O + ROH + Trypanothione disulfide | cytosol | - | WP_002356396.1 or WP_002386234.1 | -

Genes: HMPREF9492_RS04800, HMPREF9492_RS09440, WP_002368360.1, HMPREF9492_RS17310, HMPREF9492_RS08690, HMPREF9492_RS07960, WP_002356396.1, WP_002386234.1

Subsystem: Glutathione metabolism